sucrose biosynthesis III in an organism or community that the file does not name
Subsystem of Rectum.out.p_ctg.gfa.seq.fa.len.circular.fa.160 (ParkinsonLab/ChickenGIT_modeling), a genome-scale metabolic model of an organism or community that the file does not name. It holds 4 reactions and 1 gene.

1. D-glucose-6-phosphate aldose-ketose-isomerase (rxn00558_c0), EC 5.3.1.9
   D-glucose-6-phosphate ⇌ D-fructose-6-phosphate  (cytosol)
   Genes: Rectum_out_p_ctg_gfa_seq_fa_len_circular_1222186_1220927

2. beta-D-Glucose 6-phosphate ketol-isomerase (rxn02380_c0), EC 5.3.1.9
   beta-D-Glucose 6-phosphate ⇌ D-fructose-6-phosphate  (cytosol)
   Genes: Rectum_out_p_ctg_gfa_seq_fa_len_circular_1222186_1220927

3. alpha-D-Glucose 6-phosphate ketol-isomerase (rxn01977_c0), EC 5.3.1.9
   D-glucose-6-phosphate ⇌ beta-D-Glucose 6-phosphate  (cytosol)
   Genes: Rectum_out_p_ctg_gfa_seq_fa_len_circular_1222186_1220927

4. alpha-D-Glucose 6-phosphate ketol-isomerase (rxn15364_c0), EC 5.3.1.9
   6-O-phosphonato-alpha-D-glucopyranose ⇌ 6-O-phosphonato-beta-D-fructofuranose  (cytosol)
   Genes: Rectum_out_p_ctg_gfa_seq_fa_len_circular_1222186_1220927